Nucleotide Metabolism in an organism or community that the file does not name
Subsystem of MPB_bin_000002 (msysbio/microbetag), a genome-scale metabolic model of an organism or community that the file does not name. It holds 24 reactions and 8 genes.
The model file names no subsystems; reactions are grouped by the subsystem or pathway that their identifiers have in BiGG, VMH, KEGG or MetaCyc, so a group may be only a fragment of its pathway.

1. Adenylate kinase (Inorganic triphosphate) (ADK2), EC 2.7.4.3
   AMP + Inorganic triphosphate ⇌ ADP + Diphosphate  (cytosol)
   Genes: MPB_bin_000002_contig_000001_151

2. Adenylate kinase (Inorganic triphosphate) (ADK2_1)
   AMP + Inorganic triphosphate ⇌ ADP + Diphosphate  (cytosol)
   Genes: MPB_bin_000002_contig_000001_151

3. DTTP cytidine 5'-phosphotransferase (CDDTPP)
   Cytidine + DTTP ⇌ CMP + DTDP + H+  (cytosol)

4. CTP synthase  NH3 (CTPS1), EC 6.3.4.2
   ATP + Ammonium + UTP → ADP + CTP + 2 H+ + Phosphate  (cytosol)
   Genes: MPB_bin_000002_contig_000001_1242

5. Dihydoorotic acid dehydrogenase NAD (DHORD6)
   (S)-Dihydroorotate + NAD+ → H+ + NADH + Orotate  (cytosol)
   Genes: MPB_bin_000002_contig_000001_1573

6. Deoxyribokinase (DRBK_1)
   ATP + Deoxyribose → 2-Deoxy-D-ribose 5-phosphate + ADP + H+  (cytosol)
   Genes: MPB_bin_000002_contig_000001_1604

7. Deoxyuridine phosphorylase (DURIPP_1)
   Deoxyuridine + Phosphate ⇌ 2-Deoxy-D-ribose 1-phosphate + Uracil  (cytosol)
   Genes: MPB_bin_000002_contig_000001_1241 or MPB_bin_000002_contig_000001_314

8. Purine-nucleoside phosphorylase (Deoxyadenosine) (PUNP2_1)
   Deoxyadenosine + Phosphate ⇌ 2-Deoxy-D-ribose 1-phosphate + Adenine  (cytosol)
   Genes: MPB_bin_000002_contig_000001_1241

9. Purine-nucleoside phosphorylase (Deoxyguanosine) (PUNP4_1)
   Deoxyguanosine + Phosphate ⇌ 2-Deoxy-D-ribose 1-phosphate + Guanine  (cytosol)
   Genes: MPB_bin_000002_contig_000001_1241

10. Purine-nucleoside phosphorylase (Deoxyinosine) (PUNP6_1)
   Deoxyinosine + Phosphate ⇌ 2-Deoxy-D-ribose 1-phosphate + Hypoxanthine  (cytosol)
   Genes: MPB_bin_000002_contig_000001_1241

11. Purine-nucleoside phosphorylase (Inosine) (PUNP5_1)
   Inosine + Phosphate ⇌ Hypoxanthine + Alpha-D-Ribose 1-phosphate  (cytosol)
   Genes: MPB_bin_000002_contig_000001_1241

12. Purine-nucleoside phosphorylase (Adenosine) (PUNP1_1)
   Adenosine + Phosphate ⇌ Adenine + Alpha-D-Ribose 1-phosphate  (cytosol)
   Genes: MPB_bin_000002_contig_000001_1241

13. Purine-nucleoside phosphorylase (Xanthosine) (PUNP7_1)
   Phosphate + Xanthosine ⇌ Alpha-D-Ribose 1-phosphate + Xanthine  (cytosol)
   Genes: MPB_bin_000002_contig_000001_1241

14. Pyrimidine-nucleoside phosphorylase (cytosine) (PYNP1_1)
   Cytidine + Phosphate ⇌ Cytosine + Alpha-D-Ribose 1-phosphate  (cytosol)
   Genes: MPB_bin_000002_contig_000001_314

15. DUTP uridine 5'-phosphotransferase (DUUPP)
   DUTP + Uridine → DUDP + UMP + H+  (cytosol)

16. 5-Methylcytosine aminohydrolase (MCSNAH), EC 3.5.4.1
   5-Methylcytosine + H2O + H+ → Ammonium + Thymine  (cytosol)
   Genes: MPB_bin_000002_contig_000001_584

17. Nucleoside triphosphate pyrophosphorylase (ditp) (NTPP10_1)
   DITP(4-) + H2O → DIMP C10H12N4O7P + Diphosphate + H+  (cytosol)
   Genes: MPB_bin_000002_contig_000001_1007

18. Nucleoside triphosphate pyrophosphorylase (xtp) (NTPP11_1)
   H2O + XTP → Diphosphate + Xanthosine 5'-phosphate + H+  (cytosol)
   Genes: MPB_bin_000002_contig_000001_1007

19. Nucleoside triphosphate pyrophosphorylase (dgtp) (NTPP1_1)
   DGTP + H2O → DGMP + Diphosphate + H+  (cytosol)
   Genes: MPB_bin_000002_contig_000001_1007

20. Nucleoside triphosphate pyrophosphorylase (gtp) (NTPP2_1)
   GTP + H2O → GMP + Diphosphate + H+  (cytosol)
   Genes: MPB_bin_000002_contig_000001_1007

21. Nucleoside triphosphate pyrophosphorylase (utp) (NTPP8_1)
   H2O + UTP → Diphosphate + UMP + H+  (cytosol)
   Genes: MPB_bin_000002_contig_000001_1007

22. Nucleoside triphosphate pyrophosphorylase (itp) (NTPP9_1)
   H2O + ITP → IMP + Diphosphate + H+  (cytosol)
   Genes: MPB_bin_000002_contig_000001_1007

23. Purine-nucleoside phosphorylase (Guanosine) (PUNP3_1)
   Guanosine + Phosphate → Guanine + Alpha-D-Ribose 1-phosphate  (cytosol)
   Genes: MPB_bin_000002_contig_000001_1241

24. Pyrimidine-nucleoside phosphorylase (uracil) (PYNP2r_1)
   Phosphate + Uridine → Alpha-D-Ribose 1-phosphate + Uracil  (cytosol)
   Genes: MPB_bin_000002_contig_000001_314

Genes: MPB_bin_000002_contig_000001_151, MPB_bin_000002_contig_000001_1242, MPB_bin_000002_contig_000001_1573, MPB_bin_000002_contig_000001_1604, MPB_bin_000002_contig_000001_1241, MPB_bin_000002_contig_000001_314, MPB_bin_000002_contig_000001_584, MPB_bin_000002_contig_000001_1007